Base excision repair - Anaplasma marginale Gypsy Plains
KEGG pathway amp03410
Organism: Anaplasma marginale Gypsy Plains (Prokaryotes > Bacteria > Alphaproteobacteria > Anaplasma)
Projected from a reference pathway through KEGG orthologs, so not all of it need apply to this organism.
Class: Genetic Information Processing > Replication and repair

Base excision repair (BER) is the predominant DNA damage repair pathway for the processing of small base lesions, derived from oxidation and alkylation damages. BER is normally defined as DNA repair initiated by lesion-specific DNA glycosylases and completed by either of the two sub-pathways: short-patch BER where only one nucleotide is replaced and long-patch BER where 2-13 nucleotides are replaced. Each sub-pathway of BER relies on the formation of protein complexes that assemble at the site of the DNA lesion and facilitate repair in a coordinated fashion. This process of complex formation appears to provide an increase in specificity and efficiency to the BER pathway, thereby facilitating the maintenance of genome integrity by preventing the accumulation of highly toxic repair intermediates.

Genes:
- U128_01420: endonuclease IV [K10773; EC 3.2.2.-, 4.2.99.18]
- U128_02965: formamidopyrimidine-DNA glycosylase [K10563; EC 3.2.2.23, 4.2.99.18]
- U128_04835: DNA glycosylase [K21929; EC 3.2.2.27]
- U128_02285: exodeoxyribonuclease III [K01142; EC 3.1.11.2]
- U128_04425: recombination protein RecJ [K07462; EC 3.1.-.-]
- U128_00550: DNA ligase [K01972; EC 6.5.1.2]
